One subsystem of SRR9220271.asm1 (Gibbons-Lab/2021_microbiome_course_data), a genome-scale metabolic model of an organism or community that the file does not name: 6 reactions and 2 genes.
The model file names no subsystems; reactions are grouped by the subsystem or pathway that their identifiers have in BiGG, VMH, KEGG or MetaCyc, so a group may be only a fragment of its pathway.

- Adenosyl-cobyric acid + 1-Aminopropan-2-ol + ATP -> Adenosyl cobinamide + ADP + H+ + Phosphate in the cytosol. Adenosylcobinamide-phosphate synthase (EC 6.3.1.10), no gene assigned.
- 4-Amino-5-hydroxymethyl-2-methylpyrimidine + CTP -> 4-Amino-2-methyl-5-phosphomethylpyrimidine + CDP + H+ in the cytosol. Hydroxymethylpyrimidine kinase (CTP), encoded by k141_36_9.
- 4-Amino-5-hydroxymethyl-2-methylpyrimidine + UTP -> 4-Amino-2-methyl-5-phosphomethylpyrimidine + H+ + UDP in the cytosol. Hydroxymethylpyrimidine kinase (UTP), encoded by k141_36_9.
- 4-Amino-5-hydroxymethyl-2-methylpyrimidine + GTP -> 4-Amino-2-methyl-5-phosphomethylpyrimidine + GDP + H+ in the cytosol. Hydroxymethylpyrimidine kinase (GTP), encoded by k141_36_9.
- D-4'-Phosphopantothenate + CTP + L-Cysteine -> N-((R)-4-Phosphopantothenoyl)-L-cysteine + CDP + H+ + Phosphate in the cytosol. Phosphopantothenate-cysteine ligase (EC 6.3.2.5), encoded by k141_39_22.
- Flavin adenine dinucleotide reduced + H+ + 5,10-Methylenetetrahydrofolate -> 5-Methyltetrahydrofolate + Flavin adenine dinucleotide oxidized in the cytosol. 5,10-methylenetetrahydrofolate reductase (FADH2) (EC 1.7.99.5), no gene assigned.

Genes: k141_36_9, k141_39_22

Subsystem: Vitamins and Cofactor Biosynthesis